EMBL GEMs Numidum massiliense mt3: Membrane Lipid Metabolism
Organism: Numidum massiliense mt3
41 reactions and 22 genes.
The model file names no subsystems; reactions are grouped by the subsystem or pathway that their identifiers have in BiGG, VMH, KEGG or MetaCyc, so a group may be only a fragment of its pathway.

1. Acetyl-CoA C-acyltransferase (decanoyl-CoA) (r) (ACACT5r), EC 2.3.1.9
   3-Oxododecanoyl-CoA + CoA → Acetyl-CoA + Decanoyl-CoA (n-C10:0CoA)  (cytosol)
   Genes: WP_054950150.1 or WP_054950422.1

2. Acetyl-CoA C-acetyltransferase (ACACT1r), EC 2.3.1.9
   2 Acetyl-CoA ⇌ Acetoacetyl-CoA + CoA  (cytosol)
   Genes: WP_054950150.1 or WP_054950422.1 or WP_054951160.1 or WP_054951440.1

3. 3-hydroxyacyl-CoA dehydrogenase (acetoacetyl-CoA) (HACD1), EC 1.1.1.35
   Acetoacetyl-CoA + H+ + NADH ⇌ (S)-3-Hydroxybutanoyl-CoA + NAD+  (cytosol)
   Genes: WP_054948745.1 or WP_054948837.1 or WP_082416041.1

4. 3-hydroxyacyl-CoA dehydratase (3-hydroxybutanoyl-CoA) (ECOAH1), EC 4.2.1.55
   (S)-3-Hydroxybutanoyl-CoA ⇌ Crotonoyl-CoA + H2O  (cytosol)
   Genes: WP_054948838.1 or WP_054948842.1

5. Acyl-CoA dehydrogenase (butanoyl-CoA) (ACOAD1f), EC 1.3.99.3
   Butanoyl-CoA + FAD ⇌ Crotonoyl-CoA + FADH2  (cytosol)
   Genes: WP_054949948.1 or WP_054950151.1

6. Acetyl-CoA C-acyltransferase (butanoyl-CoA) (r) (ACACT2r), EC 2.3.1.9
   Acetyl-CoA + Butanoyl-CoA ⇌ 3-Oxohexanoyl-CoA + CoA  (cytosol)
   Genes: WP_054950150.1 or WP_054950422.1 or WP_054951315.1

7. 3-hydroxyacyl-CoA dehydrogenase (3-oxohexanoyl-CoA) (HACD2), EC 1.1.1.35
   3-Oxohexanoyl-CoA + H+ + NADH ⇌ (S)-3-Hydroxyhexanoyl-CoA + NAD+  (cytosol)
   Genes: WP_054948745.1 or WP_054948837.1 or WP_054951314.1 or WP_082416041.1

8. 3-hydroxyacyl-CoA dehydratase (3-hydroxyhexanoyl-CoA) (ECOAH2), EC 4.2.1.74
   (S)-3-Hydroxyhexanoyl-CoA ⇌ H2O + Trans-Hex-2-enoyl-CoA  (cytosol)
   Genes: WP_054948838.1 or WP_054948842.1 or WP_054951537.1 or WP_074011104.1

9. Acyl-CoA dehydrogenase (hexanoyl-CoA) (ACOAD2f), EC 1.3.99.3
   FAD + Hexanoyl-CoA (n-C6:0CoA) ⇌ FADH2 + Trans-Hex-2-enoyl-CoA  (cytosol)
   Genes: WP_054949948.1 or WP_054950151.1

10. Acetyl-CoA C-acyltransferase (hexanoyl-CoA) (r) (ACACT3r), EC 2.3.1.9
   Acetyl-CoA + Hexanoyl-CoA (n-C6:0CoA) ⇌ 3-Oxooctanoyl-CoA + CoA  (cytosol)
   Genes: WP_054950150.1 or WP_054950422.1 or WP_054951315.1

11. 3-hydroxyacyl-CoA dehydrogenase (3-oxooctanoyl-CoA) (HACD3), EC 1.1.1.35
   3-Oxooctanoyl-CoA + H+ + NADH ⇌ (S)-3-Hydroxyoctanoyl-CoA + NAD+  (cytosol)
   Genes: WP_054948745.1 or WP_054948837.1 or WP_054951314.1 or WP_082416041.1

12. 3-hydroxyacyl-CoA dehydratase (3-hydroxyoctanoyl-CoA) (ECOAH3), EC 4.2.1.74
   (S)-3-Hydroxyoctanoyl-CoA ⇌ H2O + Trans-Oct-2-enoyl-CoA  (cytosol)
   Genes: WP_054948838.1 or WP_054948842.1 or WP_054951537.1 or WP_074011104.1

13. Acyl-CoA dehydrogenase (octanoyl-CoA) (ACOAD3f), EC 1.3.99.3
   FAD + Octanoyl-CoA (n-C8:0CoA) ⇌ FADH2 + Trans-Oct-2-enoyl-CoA  (cytosol)
   Genes: WP_054949948.1 or WP_054950151.1

14. Acetyl-CoA C-acyltransferase (octanoyl-CoA) (r) (ACACT4r), EC 2.3.1.9
   Acetyl-CoA + Octanoyl-CoA (n-C8:0CoA) ⇌ 3-Oxodecanoyl-CoA + CoA  (cytosol)
   Genes: WP_054950150.1 or WP_054950422.1 or WP_054951315.1

15. 3-hydroxyacyl-CoA dehydrogenase (3-oxodecanoyl-CoA) (HACD4), EC 1.1.1.35
   3-Oxodecanoyl-CoA + H+ + NADH ⇌ (S)-3-Hydroxydecanoyl-CoA + NAD+  (cytosol)
   Genes: WP_054948745.1 or WP_054948837.1 or WP_054951314.1 or WP_082416041.1

16. 3-hydroxyacyl-CoA dehydratase (3-hydroxydecanoyl-CoA) (ECOAH4), EC 4.2.1.74
   (S)-3-Hydroxydecanoyl-CoA ⇌ Trans-Dec-2-enoyl-CoA + H2O  (cytosol)
   Genes: WP_054948838.1 or WP_054948842.1 or WP_054951537.1 or WP_074011104.1

17. Acyl-CoA dehydrogenase (decanoyl-CoA) (ACOAD4f), EC 1.3.99.3
   Decanoyl-CoA (n-C10:0CoA) + FAD ⇌ Trans-Dec-2-enoyl-CoA + FADH2  (cytosol)
   Genes: WP_054949948.1 or WP_054950151.1

18. Acetyl-CoA C-acyltransferase (dodecanoyl-CoA) (r) (ACACT6r), EC 2.3.1.9
   Acetyl-CoA + Dodecanoyl-CoA (n-C12:0CoA) ⇌ 3-Oxotetradecanoyl-CoA + CoA  (cytosol)
   Genes: WP_054950150.1 or WP_054950422.1

19. 3-hydroxyacyl-CoA dehydrogenase (3-oxotetradecanoyl-CoA) (HACD6), EC 1.1.1.35
   3-Oxotetradecanoyl-CoA + H+ + NADH ⇌ (S)-3-Hydroxytetradecanoyl-CoA + NAD+  (cytosol)
   Genes: WP_054948745.1 or WP_054948837.1 or WP_054951314.1 or WP_082416041.1

20. 3-hydroxyacyl-CoA dehydratase (3-hydroxytetradecanoyl-CoA) (ECOAH6), EC 4.2.1.74
   (S)-3-Hydroxytetradecanoyl-CoA ⇌ H2O + Trans-Tetradec-2-enoyl-CoA  (cytosol)
   Genes: WP_054948838.1 or WP_054948842.1 or WP_054951537.1 or WP_074011104.1

21. Acyl-CoA dehydrogenase (tetradecanoyl-CoA) (ACOAD6f), EC 1.3.99.3
   FAD + Tetradecanoyl-CoA (n-C14:0CoA) ⇌ FADH2 + Trans-Tetradec-2-enoyl-CoA  (cytosol)
   Genes: WP_054949948.1 or WP_054950151.1

22. 3-cis-2-trans-enoyl-CoA isomerase (CTECOAI6), EC 5.3.3.8
   Tetradecenoyl-CoA (n-C14:1CoA) ⇌ Trans-Tetradec-2-enoyl-CoA  (cytosol)
   Genes: WP_054948838.1 or WP_054948842.1

23. Acetyl-CoA C-acyltransferase (tetradecanoyl-CoA) (r) (ACACT7r), EC 2.3.1.9
   Acetyl-CoA + Tetradecanoyl-CoA (n-C14:0CoA) ⇌ 3-Oxohexadecanoyl-CoA + CoA  (cytosol)
   Genes: WP_054950150.1 or WP_054950422.1 or WP_054951315.1

24. 3-hydroxyacyl-CoA dehydrogenase (3-oxohexadecanoyl-CoA) (HACD7), EC 1.1.1.35
   3-Oxohexadecanoyl-CoA + H+ + NADH ⇌ (S)-3-Hydroxyhexadecanoyl-CoA + NAD+  (cytosol)
   Genes: WP_054948745.1 or WP_054948837.1 or WP_054951314.1 or WP_082416041.1

25. 3-hydroxyacyl-CoA dehydratase (3-hydroxyhexadecanoyl-CoA) (ECOAH7), EC 4.2.1.74
   (S)-3-Hydroxyhexadecanoyl-CoA ⇌ H2O + Trans-Hexadec-2-enoyl-CoA  (cytosol)
   Genes: WP_054948838.1 or WP_054948842.1 or WP_054951537.1 or WP_074011104.1

26. Acyl-CoA dehydrogenase (hexadecanoyl-CoA) (ACOAD7f), EC 1.3.99.3
   FAD + Palmitoyl-CoA (n-C16:0CoA) ⇌ FADH2 + Trans-Hexadec-2-enoyl-CoA  (cytosol)
   Genes: WP_054949948.1 or WP_054950151.1

27. 3-cis-2-trans-enoyl-CoA isomerase (CTECOAI7), EC 5.3.3.8
   Hexadecenoyl-CoA (n-C16:1CoA) ⇌ Trans-Hexadec-2-enoyl-CoA  (cytosol)
   Genes: WP_054948838.1 or WP_054948842.1

28. Acetyl-CoA acyltransferase (hexadecanoyl-CoA), (r) (ACACT8r)
   3-Oxooctadecanoyl-CoA + CoA ⇌ Acetyl-CoA + Palmitoyl-CoA (n-C16:0CoA)  (cytosol)
   Genes: WP_054950150.1 or WP_054950422.1

29. Acetyl-CoA carboxylase (ACCOAC), EC 6.4.1.2
   Acetyl-CoA + ATP + Bicarbonate → ADP + H+ + Malonyl-CoA + Phosphate  (cytosol)
   Genes: WP_054948624.1 and WP_054948656.1 and WP_054949511.1 and WP_054949646.1 and WP_082415805.1

30. Malonyl-CoA-ACP transacylase (MCOATA), EC 2.3.1.86
   Acyl carrier protein + Malonyl-CoA ⇌ CoA + Malonyl-[acyl-carrier protein]  (cytosol)

31. Beta-ketoacyl-ACP synthase (KAS14), EC 2.3.1.86
   Acetyl-ACP + H+ + Malonyl-[acyl-carrier protein] → Acyl carrier protein + Acetoacetyl-ACP + CO2  (cytosol)
   Genes: WP_054949919.1 or WP_054949922.1

32. Acetyl-CoA ACP transacylase (ACOATA), EC 2.3.1.86
   Acyl carrier protein + Acetyl-CoA ⇌ Acetyl-ACP + CoA  (cytosol)
   Genes: WP_054949919.1 or WP_054949922.1

33. Beta-ketoacyl-ACP synthase (2) (KAS15), EC 2.3.1.180
   Acetyl-CoA + H+ + Malonyl-[acyl-carrier protein] → Acetoacetyl-ACP + CO2 + CoA  (cytosol)
   Genes: WP_054949919.1 or WP_054949922.1

34. Malonyl-ACP decarboxylase (MACPD), EC 4.1.1.87
   H+ + Malonyl-[acyl-carrier protein] → Acetyl-ACP + CO2  (cytosol)
   Genes: WP_054949919.1 or WP_054949922.1

35. Acyl-CoA dehydrogenase (dodecanoyl-CoA) (ACOAD5f), EC 1.3.99.3
   Dodecanoyl-CoA (n-C12:0CoA) + FAD → Trans-Dodec-2-enoyl-CoA + FADH2  (cytosol)
   Genes: WP_054949948.1 or WP_054950151.1

36. 3-hydroxyacyl-CoA dehydratase (3-hydroxydodecanoyl-CoA) (ECOAH5), EC 4.2.1.74
   (S)-3-Hydroxydodecanoyl-CoA ⇌ Trans-Dodec-2-enoyl-CoA + H2O  (cytosol)
   Genes: WP_054948838.1 or WP_054948842.1

37. Acyl-CoA dehydrogenase (octadecanoyl-CoA) (ACOAD8f)
   FAD + Stearoyl-CoA (n-C18:0CoA) ⇌ FADH2 + Trans-Octadec-2-enoyl-CoA  (cytosol)
   Genes: WP_054949948.1 or WP_054950151.1

38. 3-cis-2-trans-enoyl-CoA isomerase (CTECOAI8), EC 5.3.3.8
   Octadecenoyl-CoA (n-C18:1CoA) ⇌ Trans-Octadec-2-enoyl-CoA  (cytosol)
   Genes: WP_054948838.1 or WP_054948842.1

39. 3-hydroxyacyl-CoA dehydratase (3-hydroxyoctadecanoyl-CoA) (ECOAH8), EC 4.2.1.134
   (S)-3-Hydroxyoctadecanoyl-CoA ⇌ H2O + Trans-Octadec-2-enoyl-CoA  (cytosol)
   Genes: WP_054948838.1 or WP_054948842.1

40. 3-hydroxyacyl-CoA dehydrogenase (3-oxododecanoyl-CoA) (HACD5), EC 1.1.1.35
   3-Oxododecanoyl-CoA + H+ + NADH ⇌ (S)-3-Hydroxydodecanoyl-CoA + NAD+  (cytosol)
   Genes: WP_054948745.1 or WP_054948837.1 or WP_054951314.1 or WP_082416041.1

41. 3-hydroxyacyl-CoA dehydrogenase (3-oxooctadecanoyl-CoA), peroxisomal (HACD8), EC 1.1.1.35
   3-Oxooctadecanoyl-CoA + H+ + NADH ⇌ (S)-3-Hydroxyoctadecanoyl-CoA + NAD+  (cytosol)
   Genes: WP_054948745.1 or WP_054948837.1 or WP_082416041.1